Phosphonate and phosphinate metabolism - Sinorhizobium meliloti SM11
KEGG pathway smx00440
Organism: Sinorhizobium meliloti SM11 (Prokaryotes > Bacteria > Alphaproteobacteria > Sinorhizobium)
Projected from a reference pathway through KEGG orthologs, so not all of it need apply to this organism.
Class: Metabolism > Metabolism of other amino acids

Natural products containing carbon-phosphorous bonds, so-called C-P compounds, are derivatives of phosphonate and phosphinate with substitution of alkyl group for hydrogen of phosphorus-hydrogen bonds. C-P compounds have been found in many organisms, but only protists and bacteria, mostly Actinobacteria, have biosynthetic capacity. A common reaction in the biosynthetic pathway is C-P bond forming reaction from phosphoenolpyruvate (PEP) to phosphonopyruvate (PnPy) catalyzed by PEP phosphomutase. 2-Aminoethylphosphonate (AEP) is the most abundant C-P compound in the natural world. AEP derivatives include phosphonoprotein, phosphonoglycan, and phosphonolipid. Other known C-P compounds are bioactive substances used in medicine (antibiotics) and agriculture (herbicide) such as fosfomycin, FR-33289, rhizocticin, and bialaphos.

Reactions
- Phosphonoacetaldehyde => Phosphonoacetate. Phosphonoacetaldehyde + NAD+ + H2O <=> Phosphonoacetate + NADH + H+ (R04251, EC 1.2.1.-). Catalysed by phosphonoacetaldehyde dehydrogenase: SM11_pD0621.
- Phosphonoacetate => Acetate. Phosphonoacetate + H2O <=> Acetate + Orthophosphate (R00318, EC 3.11.1.2). Catalysed by phosphonoacetate hydrolase: SM11_pD0622.
- Methylphosphonate => alpha-D-Ribose 1-methylphosphonate 5-triphosphate. ATP + Methylphosphonate <=> alpha-D-Ribose 1-methylphosphonate 5-triphosphate + Adenine (R10185, EC 2.7.8.37). Catalysed by alpha-D-ribose 1-methylphosphonate 5-triphosphate synthase subunit PhnL: phnL (SM11_pD0161); alpha-D-ribose 1-methylphosphonate 5-triphosphate synthase subunit PhnI: phnI (SM11_pD0164); alpha-D-ribose 1-methylphosphonate 5-triphosphate synthase subunit PhnH: phnH (SM11_pD0165); alpha-D-ribose 1-methylphosphonate 5-triphosphate synthase subunit PhnG: phnG (SM11_pD0166).
- alpha-D-Ribose 1-methylphosphonate 5-triphosphate => alpha-D-Ribose 1-methylphosphonate 5-phosphate. alpha-D-Ribose 1-methylphosphonate 5-triphosphate + H2O <=> alpha-D-Ribose 1-methylphosphonate 5-phosphate + Diphosphate (R10186, EC 3.6.1.63). Catalysed by alpha-D-ribose 1-methylphosphonate 5-triphosphate diphosphatase: phnM (SM11_pD0757).
- alpha-D-Ribose 1-methylphosphonate 5-phosphate => Methane + alpha-D-Ribose 1,2-cyclic phosphate 5-phosphate. alpha-D-Ribose 1-methylphosphonate 5-phosphate + S-Adenosyl-L-methionine + Reduced acceptor <=> alpha-D-Ribose 1,2-cyclic phosphate 5-phosphate + Methane + L-Methionine + 5'-Deoxyadenosine + Acceptor (R10204, EC 4.7.1.1). Catalysed by alpha-D-ribose 1-methylphosphonate 5-phosphate C-P lyase: phnJ (SM11_pD0163).
- alpha-D-Ribose 1,2-cyclic phosphate 5-phosphate => D-Ribose 1,5-bisphosphate. alpha-D-Ribose 1,2-cyclic phosphate 5-phosphate + H2O <=> D-Ribose 1,5-bisphosphate (R10205, EC 3.1.4.55). Catalysed by phosphoribosyl 1,2-cyclic phosphate phosphodiesterase: SM11_chr1961.
- 2-Aminoethylphosphonate => Phosphonoacetaldehyde. 2-Aminoethylphosphonate + Pyruvate <=> Phosphonoacetaldehyde + L-Alanine (R04152, EC 2.6.1.37). Catalysed by 2-aminoethylphosphonate-pyruvate transaminase: SM11_pD0623.
